SRR9206220.asm1 (Gibbons-Lab/2021_microbiome_course_data): Methionine Metabolism
Organism: an organism or community that the file does not name
27 reactions and 18 genes.
The model file names no subsystems; reactions are grouped by the subsystem or pathway that their identifiers have in BiGG, VMH, KEGG or MetaCyc, so a group may be only a fragment of its pathway.

1. Acireductone dioxygenase (ARD_1), EC 1.13.11.54
   1,2-Dihydroxy-5-(methylthio)pent-1-en-3-one + O2 -> 4-Methylthio-2-oxobutanoate + Formate + H+  (cytosol)

2. Methionine transaminase (ARAT), EC 2.6.1.5, 2.6.1.57
   4-Methylthio-2-oxobutanoate + L-Glutamate <-> 2-Oxoglutarate + H+ + L-Methionine  (cytosol)
   Genes: k141_1553_2 or k141_542_2

3. Methionine adenosyltransferase (METAT), EC 2.5.1.6
   ATP + H2O + L-Methionine -> S-Adenosyl-L-methionine + Phosphate + Diphosphate  (cytosol)
   Genes: k141_1168_3 or k141_2379_1

4. Cytosine 5 methyltransferase (CYTOM), EC 2.1.1.37
   S-Adenosyl-L-methionine + Cytosine <-> 5-Methylcytosine + S-Adenosyl-L-homocysteine + H+  (cytosol)

5. S-adenosylhomocysteine nucleosidase (AHCYSNS), EC 3.2.2.9
   S-Adenosyl-L-homocysteine + H2O -> Adenine + S-Ribosyl-L-homocysteine  (cytosol)
   Genes: k141_45_1

6. Adenosylhomocysteinase (AHCi), EC 3.3.1.1
   S-Adenosyl-L-homocysteine + H2O <-> Adenosine + L-Homocysteine  (cytosol)
   Genes: k141_1878_2

7. Cystathionine beta synthase (CYSTS), EC 4.2.1.22
   L-Homocysteine + L-Serine -> L-Cystathionine + H2O  (cytosol)
   Genes: k141_1996_3 or k141_668_7

8. Cystathionine g lyase (CYSTGL), EC 4.4.1.1
   L-Cystathionine + H2O -> 2-Oxobutanoate + L-Cysteine + Ammonium  (cytosol)
   Genes: k141_1200_8 or k141_744_3

9. Metb1 (rev) (METB1), EC 2.5.1.48
   O Acetyl L homoserine + L-Cysteine <-> Acetate + L-Cystathionine + H+  (cytosol)
   Genes: k141_744_3

10. HCYSS2
   Acetate + H+ + L-Homocysteine + Sulfite + Oxidized thioredoxin -> O Acetyl L homoserine + Reduced thioredoxin + Thiosulfate  (cytosol)
   Genes: k141_744_3

11. O acetylhomoserine  thiol  lyase (AHSERL), EC 2.5.1.49
   O Acetyl L homoserine + Methanethiol -> Acetate + H+ + L-Methionine  (cytosol)
   Genes: k141_744_3 or (k141_1200_8 and k141_668_7)

12. Methionine g lyase (METGL), EC 4.4.1.11
   H2O + L-Methionine -> 2-Oxobutanoate + Methanethiol + Ammonium  (cytosol)
   Genes: k141_744_3

13. Methionine oxidation (spontaneous) (METOX1s)
   Hydrogen peroxide + L-Methionine -> H2O + L-Methionine Sulfoxide  (cytosol)
   Genes: none (spontaneous)

14. L-methionine-S-oxide reductase (METSOXR1), EC 1.8.4.13, 1.8.4.14
   L-Methionine Sulfoxide + Reduced thioredoxin -> H2O + L-Methionine + Oxidized thioredoxin  (cytosol)
   Genes: k141_764_5 or k141_830_6 or (k141_764_5 and k141_830_6)

15. Methionine oxidation 2 (spontaneous) (METOX2s)
   Hydrogen peroxide + L-Methionine -> H2O + L-methionine-R-sulfoxide  (cytosol)
   Genes: none (spontaneous)

16. L-methionine-R-sulfoxide reductase (METSOXR2), EC 1.8.4.14
   L-methionine-R-sulfoxide + Reduced thioredoxin -> H2O + L-Methionine + Oxidized thioredoxin  (cytosol)
   Genes: k141_764_5 or k141_830_6 or (k141_764_5 and k141_830_6)

17. MS_1
   L-Homocysteine + 5 Methyltetrahydropteroyltri L glutamate C25H36N8O12 <-> Tetrahydropteroyltri L glutamate C24H34N8O12 + L-Methionine  (cytosol)
   Genes: k141_820_6

18. O acetylhomoserine  thiol  lyase (AHSERL2), EC 2.5.1.49
   O Acetyl L homoserine + Hydrogen sulfide -> Acetate + H+ + L-Homocysteine  (cytosol)
   Genes: k141_1200_8 or k141_744_3

19. Homocysteine S-methyltransferase (HCYSMT), EC 2.1.1.10
   S-Adenosyl-L-methionine + L-Homocysteine -> S-Adenosyl-L-homocysteine + H+ + L-Methionine  (cytosol)
   Genes: k141_195_1 or k141_2250_1

20. Methionine synthase (METS), EC 2.1.1.13
   5-Methyltetrahydrofolate + L-Homocysteine -> H+ + L-Methionine + 5,6,7,8-Tetrahydrofolate  (cytosol)
   Genes: k141_2250_1

21. O succinylhomoserine lyase  H2S (SHSL2), EC 2.5.1.-, 2.5.1.48
   Hydrogen sulfide + O-Succinyl-L-homoserine <-> L-Homocysteine + Succinate + H+  (cytosol)
   Genes: k141_1200_8 or k141_744_3

22. O-succinylhomoserine lyase (H2S) (SHSL2r), EC 2.5.1.-, 2.5.1.48
   Hydrogen sulfide + O-Succinyl-L-homoserine <-> H+ + L-Homocysteine + Succinate  (cytosol)
   Genes: k141_744_3

23. Cystathionine b-lyase (CYSTL), EC 4.4.1.8
   L-Cystathionine + H2O -> L-Homocysteine + Ammonium + Pyruvate  (cytosol)
   Genes: k141_1252_3 or k141_656_2 or k141_744_3

24. O-succinylhomoserine lyase (L-cysteine) (SHSL1), EC 2.5.1.48
   L-Cysteine + O-Succinyl-L-homoserine -> L-Cystathionine + H+ + Succinate  (cytosol)
   Genes: k141_1200_8 or k141_744_3

25. Homoserine O trans acetylase (HSERTA), EC 2.3.1.31
   Acetyl-CoA + L-Homoserine -> O Acetyl L homoserine + CoA  (cytosol)
   Genes: k141_744_3 or k141_891_1

26. Homoserine O-succinyltransferase (HSST), EC 2.3.1.46
   L-Homoserine + Succinyl-CoA -> CoA + O-Succinyl-L-homoserine  (cytosol)
   Genes: k141_891_1

27. O succinylhomoserine lyase  elimination   reversible (SHSL4r), EC 2.5.1.48, 4.2.99.9
   H2O + O-Succinyl-L-homoserine -> 2-Oxobutanoate + H+ + Ammonium + Succinate  (cytosol)
   Genes: k141_1200_8 or k141_744_3

Genes: k141_45_1, k141_1878_2, k141_744_3, k141_1200_8, k141_668_7, k141_1553_2, k141_542_2, k141_1252_3, k141_656_2, k141_1996_3, k141_195_1, k141_2250_1, k141_891_1, k141_1168_3, k141_2379_1, k141_764_5, k141_830_6, k141_820_6